A KEGG organism pathway
Organism: Yersinia pestis D106004 (Prokaryotes > Bacteria > Enterobacteria > Yersinia)
Projected from a reference pathway through KEGG orthologs, so not all of it need apply to this organism.

## Genes
* recJ (YPD4_0790): single-stranded-DNA-specific exonuclease [K07462; EC 3.1.-.-]
* ssb (YPD4_0285): single-strand DNA-binding protein [K03111]
* recF (YPD4_3606): recombination protein F [K03629]
* recO (YPD4_2311): DNA repair protein RecO [K03584]
* YPD4_2737: recombination protein RecR [K06187]
* recA (YPD4_2897): recombinase A [K03553]
* polA (YPD4_0016): DNA polymerase I [K02335; EC 2.7.7.7]
* ruvA (YPD4_1817): Holliday junction DNA helicase motor protein [K03550]
* ruvB (YPD4_1818): Holliday junction DNA helicase RuvB [K03551; EC 5.6.2.4]
* ruvC (YPD4_1816): Holliday junction resolvase [K01159; EC 3.1.21.10]
* recG (YPD4_0035): ATP-dependent DNA helicase [K03655; EC 5.6.2.4]
* YPD4_0885: exodeoxyribonuclease V beta chain [K03582; EC 3.1.11.5]
* YPD4_0886: exodeoxyribonuclease V beta chain [K03582; EC 3.1.11.5]
* recC (YPD4_0883): exodeoxyribonuclease V gamma chain [K03583; EC 3.1.11.5]
* recD (YPD4_0887): exodeoxyribonuclease V alpha chain [K03581; EC 3.1.11.5]
* dnaE (YPD4_0926): DNA polymerase III subunit alpha [K02337; EC 2.7.7.7]
* YPD4_pMT0052: DNA polymerase III [K02337; EC 2.7.7.7]
* dnaN (YPD4_3607): DNA polymerase III subunit beta [K02338; EC 2.7.7.7]
* dnaX (YPD4_2739): DNA polymerase III subunits gamma and tau [K02343; EC 2.7.7.7]
* YPD4_2412: DNA polymerase III, delta subunit [K02340; EC 2.7.7.7]
* holB (YPD4_2124): DNA polymerase III subunit delta [K02341; EC 2.7.7.7]
* dnaQ (YPD4_0947): DNA polymerase III subunit epsilon [K02342; EC 2.7.7.7]
* holC (YPD4_3025): DNA polymerase III subunit chi [K02339; EC 2.7.7.7]
* holD (YPD4_0368): DNA polymerase III subunit psi [K02344; EC 2.7.7.7]
* priA (YPD4_0096): primosome assembly protein PriA [K04066; EC 5.6.2.4]
* priC (YPD4_2741): primosomal replication protein n [K04067]

This pathway is Homologous recombination - Yersinia pestis D106004.
KEGG pathway ypd03440
Class: Genetic Information Processing > Replication and repair
